Cardiolipin Biosynthesis CL(13:0/14:0/i-17:0/a-25:0) (SMP0666491)

Organism: Rattus norvegicus
Category: Metabolite Pathway / Metabolic
Propagated by homology from SMP0225804

Description:
Cardiolipin (CL) is an important component of the inner mitochondrial membrane where it constitutes about 20% of the total lipid composition. It is essential for the optimal function of numerous enzymes that are involved in mitochondrial energy metabolism (Wikipedia). Cardiolipin biosynthesis occurs mainly in the mitochondria, but there also exists an alternative synthesis route for CDP-diacylglycerol that takes place in the endoplasmic reticulum. This second route may supplement this pathway. All membrane-localized enzymes are coloured dark green in the image. First, dihydroxyacetone phosphate (or glycerone phosphate) from glycolysis is used by the cytosolic enzyme glycerol-3-phosphate dehydrogenase [NAD(+)] to synthesize sn-glycerol 3-phosphate. Second, the mitochondrial outer membrane enzyme glycerol-3-phosphate acyltransferase esterifies an acyl-group to the sn-1 position of sn-glycerol 3-phosphate to form 1-acyl-sn-glycerol 3-phosphate (lysophosphatidic acid or LPA). Third, the enzyme 1-acyl-sn-glycerol-3-phosphate acyltransferase converts LPA into phosphatidic acid (PA or 1,2-diacyl-sn-glycerol 3-phosphate) by esterifying an acyl-group to the sn-2 position of the glycerol backbone. PA is then transferred to the inner mitochondrial membrane to continue cardiolipin synthesis. Fourth, magnesium-dependent phosphatidate cytidylyltransferase catalyzes the conversion of PA into CDP-diacylglycerol. Fifth, CDP-diacylglycerol--glycerol-3-phosphate 3-phosphatidyltransferase synthesizes phosphatidylglycerophosphate (PGP). Sixth, phosphatidylglycerophosphatase and protein-tyrosine phosphatase dephosphorylates PGP to form phosphatidylglycerol (PG). Last, cardiolipin synthase catalyzes the synthesis of cardiolipin by transferring a phosphatidyl group from a second CDP-diacylglycerol to PG. It requires a divalent metal cation cofactor.

References:
PMID 15057822, PMID 22673903, PMID 15489334, PMID 15632090